A KEGG organism pathway
Organism: Staphylococcus aureus subsp. aureus JKD6159 (CA-MRSA) (Prokaryotes > Bacteria > Bacilli > Staphylococcus)
Genes are placed on KEGG's reference pathway by orthology. The organism may not use every step.

Reaction sequence 1 (genes listed for only part of it)
(1) Pyruvate => (R)-2-Methylmalate. Reaction R07399. No gene is listed for this step.
(2) (R)-2-Methylmalate <=> 2-Methylmaleate. (R)-2-Methylmalate <=> 2-Methylmaleate + H2O (R03896, EC 4.2.1.35). Catalysed by 3-isopropylmalate/(R)-2-methylmalate dehydratase large subunit: leuC (SAA6159_01972); 3-isopropylmalate/(R)-2-methylmalate dehydratase small subunit: leuD (SAA6159_01973).
(3) 2-Methylmaleate <=> D-erythro-3-Methylmalate. 2-Methylmaleate + H2O <=> D-erythro-3-Methylmalate (R03898, EC 4.2.1.35). Catalysed by 3-isopropylmalate/(R)-2-methylmalate dehydratase large subunit: leuC; 3-isopropylmalate/(R)-2-methylmalate dehydratase small subunit: leuD.
(4) D-erythro-3-Methylmalate <=> 2-Oxobutanoate. 2-Oxobutanoate + CO2 + NADH + H+ <=> D-erythro-3-Methylmalate + NAD+ (R00994, EC 1.1.1.85). Catalysed by 3-isopropylmalate dehydrogenase: leuB (SAA6159_01971).

Further reactions
Pyruvate => (S)-2-Acetolactate. (S)-2-Acetolactate + CO2 <=> 2 Pyruvate (R00226, EC 2.2.1.6). Catalysed by acetolactate synthase I/II/III large subunit: ilvB (SAA6159_01967), alsS (SAA6159_02119); acetolactate synthase I/III small subunit: SAA6159_01968.
(S)-2-Acetolactate => (R)-Acetoin. (S)-2-Acetolactate <=> (R)-Acetoin + CO2 (R02948, EC 4.1.1.5). Catalysed by acetolactate decarboxylase: budA (SAA6159_02118), budA (SAA6159_02497).
Itaconate <=> Itaconyl-CoA. ATP + Itaconate + CoA <=> ADP + Orthophosphate + Itaconyl-CoA (R02404, EC 6.2.1.5). Catalysed by succinyl-CoA synthetase alpha subunit: sucD (SAA6159_01101); succinyl-CoA synthetase beta subunit: sucC (SAA6159_01100).

Compounds on the reference map, across all species
Pyruvate; Acetyl-CoA; L-Glutamate; 2-Oxoglutarate; Acetate; Glyoxylate; Propanoyl-CoA; 2-Oxobutanoate; cis-Aconitate; Itaconate; Itaconyl-CoA; 4-Methylene-L-glutamate; (R)-Acetoin; (3S)-Citramalyl-CoA; 4-Methylene-L-glutamine; Mesaconate; 2-Methylmaleate; trans-Aconitate; (R)-2-Methylmalate; (S)-2-Methylmalate; 2-Hydroxyglutarate; Propanoyl phosphate; L-threo-3-Methylaspartate; (S)-2-Acetolactate; L-erythro-3-Methylmalyl-CoA; 2-Methylfumaryl-CoA; L-threo-3-Methylmalate; Methyloxaloacetate; D-threo-3-Methylmalate; D-erythro-3-Methylmalate; Parapyruvate; 4-Hydroxy-4-methylglutamate; 4-Methylene-2-oxoglutarate; 4-Methyl-L-glutamate; 2-Hydroxyparaconate

This pathway is C5-Branched dibasic acid metabolism - Staphylococcus aureus subsp. aureus JKD6159 (CA-MRSA).
KEGG pathway suj00660
Class: Metabolism > Carbohydrate metabolism

Related pathways
Glycolysis / Gluconeogenesis; Citrate cycle (TCA cycle); Alanine, aspartate and glutamate metabolism; Valine, leucine and isoleucine biosynthesis; Pyruvate metabolism; Propanoate metabolism; Nicotinate and nicotinamide metabolism
